One subsystem of myb71 (jotech/gapseq), a genome-scale metabolic model of an organism or community that the file does not name: 6 reactions and 2 genes.

1. Nicotinate-nucleotide:dimethylbenzimidazole phospho-D-ribosyltransferase, EC 2.4.2.21
   Nicotinate ribonucleotide + Dimethylbenzimidazole <-> H+ + Niacin + alpha-Ribazole 5'-phosphate  (cytosol)
   Genes: MYb71_1_1080

2. alpha-ribazole 5-phosphate phosphatase, EC 3.1.3.73
   H2O + alpha-Ribazole 5'-phosphate -> Phosphate + alpha-Ribazole  (cytosol)

3. Adenosylcobalamin 5'-phosphate synthase, EC 2.7.8.26
   alpha-Ribazole + Adenosylcobinamide-GDP <-> H+ + GMP + Calomide  (cytosol)
   Genes: MYb71_1_1079

4. Nicotinate-nucleotide 5-hydroxybenzimidazole phosphoribosyltransferase, EC 2.4.2.21
   Nicotinate ribonucleotide + 5-hydroxybenzimidazole -> H+ + Niacin + N1-(5-Phospho-alpha-D-ribosyl)-5-hydroxybenzimidazole  (cytosol)
   Genes: MYb71_1_1080

5. adenosylcobinamide-GDP ribazoletransferase, EC 2.7.8.26
   Adenosylcobinamide-GDP + N1-(5-Phospho-alpha-D-ribosyl)-5-hydroxybenzimidazole -> H+ + GMP + Coalpha-[alpha-(5-hydroxybenzimidazolyl)]-Cobeta-adenosylcobamide 5'-phosphate  (cytosol)
   Genes: MYb71_1_1079

6. adenosylcobalamin/?-ribazole phosphatase, EC 3.1.3.73
   H2O + Coalpha-[alpha-(5-hydroxybenzimidazolyl)]-Cobeta-adenosylcobamide 5'-phosphate -> Phosphate + Coalpha-[alpha-(5-hydroxybenzimidazolyl)]-Cobeta-adenosylcobamide  (cytosol)

Subsystem: adeninyl adenosylcobamide biosynthesis from adenosylcobinamide-GDP